Pathway: Nucleotide metabolism - Limosilactobacillus pontis
KEGG pathway lpon01232
Organism: Limosilactobacillus pontis (Prokaryotes > Bacteria > Bacilli > Limosilactobacillus)
Projected from a reference pathway through KEGG orthologs, so not all of it need apply to this organism.
Class: Pathway map

## Guanine ribonucleotide biosynthesis, IMP => GDP,GTP (module M00050, complete in this genome)
1) IMP => Xanthosine 5'-phosphate. IMP + NAD+ + H2O <=> Xanthosine 5'-phosphate + NADH + H+ (R01130, EC 1.1.1.205). Catalysed by IMP dehydrogenase: LP475_00505.
2) Xanthosine 5'-phosphate => GMP. ATP + Xanthosine 5'-phosphate + Ammonia <=> AMP + Diphosphate + GMP (R01230, EC 6.3.5.2). Catalysed by GMP synthase (glutamine-hydrolysing): guaA (LP475_07205). Alternatively: ATP + Xanthosine 5'-phosphate + L-Glutamine + H2O <=> AMP + Diphosphate + GMP + L-Glutamate (R01231, EC 6.3.5.2). Catalysed by GMP synthase (glutamine-hydrolysing): guaA.
3) GMP <=> GDP. ATP + GMP <=> ADP + GDP (R00332, EC 2.7.4.8). Catalysed by guanylate kinase: LP475_05480, LP475_07330.
4) GDP <=> GTP. ATP + GDP <=> ADP + GTP (R00330, EC 2.7.4.6). Catalysed by nucleoside-diphosphate kinase: LP475_01110.

## Pyrimidine ribonucleotide biosynthesis, UMP => UDP/UTP,CDP/CTP (module M00052, complete in this genome)
1) UMP <=> UDP. ATP + UMP <=> ADP + UDP (R00158, EC 2.7.4.22). Catalysed by uridylate kinase: LP475_03525.
2) UDP <=> UTP. ATP + UDP <=> ADP + UTP (R00156, EC 2.7.4.6). Catalysed by nucleoside-diphosphate kinase: LP475_01110.
3) UTP => CTP. ATP + UTP + Ammonia <=> ADP + Orthophosphate + CTP (R00571, EC 6.3.4.2). Catalysed by CTP synthase: LP475_01295. Alternatively: ATP + UTP + L-Glutamine + H2O <=> ADP + Orthophosphate + CTP + L-Glutamate (R00573, EC 6.3.4.2). Catalysed by CTP synthase: LP475_01295.
4) CTP <=> CDP. ATP + CDP <=> ADP + CTP (R00570, EC 2.7.4.6). Catalysed by nucleoside-diphosphate kinase: LP475_01110.

## Adenine ribonucleotide biosynthesis, IMP => ADP,ATP (module M00049, complete in this genome)
1) IMP => N6-(1,2-Dicarboxyethyl)-AMP. GTP + IMP + L-Aspartate <=> GDP + Orthophosphate + N6-(1,2-Dicarboxyethyl)-AMP (R01135, EC 6.3.4.4). Catalysed by adenylosuccinate synthase: LP475_00290.
2) N6-(1,2-Dicarboxyethyl)-AMP => AMP. N6-(1,2-Dicarboxyethyl)-AMP <=> Fumarate + AMP (R01083, EC 4.3.2.2). Catalysed by adenylosuccinate lyase: purB (LP475_00600).
3) AMP <=> ADP. ATP + AMP <=> 2 ADP (R00127, EC 2.7.4.3). Catalysed by adenylate kinase: LP475_06620.
4) ADP <=> ATP. ATP + NDP <=> ADP + Nucleoside triphosphate (R00331, EC 2.7.4.6). Catalysed by nucleoside-diphosphate kinase: LP475_01110.

## Deoxyribonucleotide biosynthesis, ADP/GDP/CDP/UDP => dATP/dGTP/dCTP/dUTP (module M00053, partly present)
1) ADP => dADP. dADP + Thioredoxin disulfide + H2O <=> Thioredoxin + ADP (R02017, EC 1.17.4.1). Catalysed by ribonucleoside-diphosphate reductase alpha chain: nrdE (LP475_01795).
2) dADP <=> dATP. ATP + dADP <=> ADP + dATP (R01137, EC 2.7.4.6). Catalysed by nucleoside-diphosphate kinase: LP475_01110.
3) New starting compound: GDP => dGDP. dGDP + Thioredoxin disulfide + H2O <=> GDP + Thioredoxin (R02019, EC 1.17.4.1). Catalysed by ribonucleoside-diphosphate reductase alpha chain: nrdE.
4) dGDP <=> dGTP. ATP + dGDP <=> ADP + dGTP (R01857, EC 2.7.4.6). Catalysed by nucleoside-diphosphate kinase: LP475_01110.
5) New starting compound: CDP => dCDP. dCDP + Thioredoxin disulfide + H2O <=> Thioredoxin + CDP (R02024, EC 1.17.4.1). Catalysed by ribonucleoside-diphosphate reductase alpha chain: nrdE.
6) dCDP <=> dCTP. ATP + dCDP <=> ADP + dCTP (R02326, EC 2.7.4.6). Catalysed by nucleoside-diphosphate kinase: LP475_01110.
7) New starting compound: UDP <=> dUDP. dUDP + Thioredoxin disulfide + H2O <=> Thioredoxin + UDP (R02018, EC 1.17.4.1). Catalysed by ribonucleoside-diphosphate reductase alpha chain: nrdE.
8) dUDP <=> dUTP. ATP + dUDP <=> ADP + dUTP (R02331, EC 2.7.4.6). Catalysed by nucleoside-diphosphate kinase: LP475_01110.

## Pyrimidine deoxyribonucleotide biosynthesis, UDP => dTTP (module M00938, partly present)
1) UDP <=> dUDP. Reaction R02018 (nrdE), as in step 7 of module M00053.
2) dUDP <=> dUTP. Reaction R02331 (LP475_01110), as in step 8 of module M00053.
3) dUTP => dUMP. dUTP + H2O <=> dUMP + Diphosphate (R02100, EC 3.6.1.23). Catalysed by dUTP diphosphatase: LP475_01665.
4) dUMP => dTMP. dUMP + 5,10-Methylenetetrahydrofolate <=> Dihydrofolate + dTMP (R02101, EC 2.1.1.45). Catalysed by thymidylate synthase: LP475_03890.
5) dTMP => dTDP. ATP + dTMP <=> ADP + dTDP (R02094, EC 2.7.4.9). Catalysed by dTMP kinase: LP475_01835.
6) dTDP <=> dTTP. ATP + dTDP <=> ADP + dTTP (R02093, EC 2.7.4.6). Catalysed by nucleoside-diphosphate kinase: LP475_01110.

## Further reactions
  Adenine <=> AMP. AMP + Diphosphate <=> Adenine + 5-Phospho-alpha-D-ribose 1-diphosphate (R00190, EC 2.4.2.7). Catalysed by adenine phosphoribosyltransferase: LP475_03460, LP475_04585.
  Adenine => Hypoxanthine. Adenine + H2O <=> Hypoxanthine + Ammonia (R01244, EC 3.5.4.2). Catalysed by adenine deaminase: LP475_04605; adenine deaminase: add (LP475_04615).
  Hypoxanthine => IMP. IMP + Diphosphate <=> Hypoxanthine + 5-Phospho-alpha-D-ribose 1-diphosphate (R01132, EC 2.4.2.8). Catalysed by hypoxanthine phosphoribosyltransferase: hpt (LP475_01440), hpt (LP475_05910).
  GMP => IMP. IMP + Ammonia + NADP+ <=> GMP + NADPH + H+ (R01134, EC 1.7.1.7). Catalysed by GMP reductase: LP475_00285.
  Guanine => GMP. GMP + Diphosphate <=> Guanine + 5-Phospho-alpha-D-ribose 1-diphosphate (R01229, EC 2.4.2.22, 2.4.2.8). Catalysed by hypoxanthine phosphoribosyltransferase: hpt; xanthine phosphoribosyltransferase: LP475_06545.
  dGMP <=> dGDP. ATP + dGMP <=> ADP + dGDP (R02090, EC 2.7.4.8). Catalysed by guanylate kinase: LP475_05480, LP475_07330.
  Cytosine => Uracil. Cytosine + H2O <=> Uracil + Ammonia (R00974, EC 3.5.4.1). Catalysed by cytosine/creatinine deaminase: codA (LP475_01395).
  Uracil => UMP. UMP + Diphosphate <=> Uracil + 5-Phospho-alpha-D-ribose 1-diphosphate (R00966, EC 2.4.2.9). Catalysed by uracil phosphoribosyltransferase: LP475_02475; pyrimidine operon attenuation protein / uracil phosphoribosyltransferase: pyrR (LP475_00310).
  Uridine => UMP. ATP + Uridine <=> ADP + UMP (R00964, EC 2.7.1.48). Catalysed by uridine kinase: LP475_05675.
  Uridine => UMP. GTP + Uridine <=> GDP + UMP (R00968, EC 2.7.1.48). Catalysed by uridine kinase: LP475_05675.
  Cytidine => CMP. ATP + Cytidine <=> ADP + CMP (R00513, EC 2.7.1.48). Catalysed by uridine kinase: LP475_05675.
  CMP <=> CDP. ATP + CMP <=> ADP + CDP (R00512, EC 2.7.4.25). Catalysed by CMP/dCMP kinase: LP475_03850.
  Cytidine => CMP. GTP + Cytidine <=> GDP + CMP (R00517, EC 2.7.1.48). Catalysed by uridine kinase: LP475_05675.
  dCMP => dUMP. dCMP + H2O <=> dUMP + Ammonia (R01663, EC 3.5.4.12). Catalysed by dCMP deaminase: LP475_03375.
  dUMP => dUDP. ATP + dUMP <=> ADP + dUDP (R02098, EC 2.7.4.9). Catalysed by dTMP kinase: LP475_01835.
  Deoxyuridine => dUMP. ATP + Deoxyuridine <=> ADP + dUMP (R02099, EC 2.7.1.21). Catalysed by thymidine kinase: LP475_02455.
  dCMP <=> dCDP. ATP + dCMP <=> ADP + dCDP (R01665, EC 2.7.4.25). Catalysed by CMP/dCMP kinase: LP475_03850.
  Thymidine => dTMP. ATP + Thymidine <=> ADP + dTMP (R01567, EC 2.7.1.21). Catalysed by thymidine kinase: LP475_02455.
  Xanthine => Xanthosine 5'-phosphate. Xanthosine 5'-phosphate + Diphosphate <=> Xanthine + 5-Phospho-alpha-D-ribose 1-diphosphate (R02142, EC 2.4.2.22, 2.4.2.8). Catalysed by hypoxanthine phosphoribosyltransferase: hpt; xanthine phosphoribosyltransferase: LP475_06545.
  ATP => dATP. ATP + Formate <=> dATP + CO2 + H2O (R11634, EC 1.1.98.6). Catalysed by ribonucleoside-triphosphate reductase (formate): nrdD (LP475_06030).
  GTP => dGTP. GTP + Formate <=> dGTP + CO2 + H2O (R11633, EC 1.1.98.6). Catalysed by ribonucleoside-triphosphate reductase (formate): nrdD.
  UTP => dUTP. UTP + Formate <=> dUTP + CO2 + H2O (R11635, EC 1.1.98.6). Catalysed by ribonucleoside-triphosphate reductase (formate): nrdD.
  CTP => dCTP. CTP + Formate <=> dCTP + CO2 + H2O (R11636, EC 1.1.98.6). Catalysed by ribonucleoside-triphosphate reductase (formate): nrdD.
  XTP => Xanthosine 5'-phosphate. XTP + H2O <=> Xanthosine 5'-phosphate + Diphosphate (R02720, EC 3.6.1.66). Catalysed by XTP/dITP diphosphohydrolase: LP475_02805.
  dIDP <=> dITP. ATP + dIDP <=> ADP + dITP (R03530, EC 2.7.4.6). Catalysed by nucleoside-diphosphate kinase: LP475_01110.
  dITP => 2'-Deoxyinosine 5'-phosphate. dITP + H2O <=> 2'-Deoxyinosine 5'-phosphate + Diphosphate (R03531, EC 3.6.1.66). Catalysed by XTP/dITP diphosphohydrolase: LP475_02805.
  IDP <=> ITP. ATP + IDP <=> ADP + ITP (R00722, EC 2.7.4.6). Catalysed by nucleoside-diphosphate kinase: LP475_01110.
  dAMP <=> dADP. ATP + dAMP <=> ADP + dADP (R01547, EC 2.7.4.3). Catalysed by adenylate kinase: LP475_06620.

## Modules complete in this genome
  Adenine ribonucleotide biosynthesis, IMP => ADP,ATP (M00049)
  Guanine ribonucleotide biosynthesis, IMP => GDP,GTP (M00050)
  Pyrimidine ribonucleotide biosynthesis, UMP => UDP/UTP,CDP/CTP (M00052)
